KBase model GCF_001677275.1: Pantothenate and CoA biosynthesis
Organism: Vibrio breoganii
12 reactions and 10 genes.
The model file names no subsystems; reactions are grouped by the subsystem or pathway that their identifiers have in BiGG, VMH, KEGG or MetaCyc, so a group may be only a fragment of its pathway.

- ATP + PAN ⇌ ADP + H+ + 4-phosphopantothenate in the cytosol. ATP:pantothenate 4'-phosphotransferase (EC 2.7.1.33), encoded by A6E01_RS12470.
- CTP + L-Cysteine + 4-phosphopantothenate → PPi + CMP + 2 H+ + (R)-4'-Phosphopantothenoyl-L-cysteine in the cytosol. (R)-4'-Phosphopantothenate:L-cysteine ligase (EC 6.3.2.5), encoded by A6E01_RS12365.
- H+ + (R)-4'-Phosphopantothenoyl-L-cysteine → CO2 + Phosphopantetheine in the cytosol. N-[(R)-4'-Phosphopantothenoyl]-L-cysteine carboxy-lyase (EC 4.1.1.36), encoded by A6E01_RS12365.
- ATP + Phosphopantetheine ⇌ PPi + Dephospho-CoA in the cytosol. ATP:pantetheine-4'-phosphate adenylyltransferase (EC 2.7.7.3), encoded by A6E01_RS00850.
- ATP + Dephospho-CoA → ADP + CoA + H+ in the cytosol. ATP:dephospho-CoA 3'-phosphotransferase (EC 2.7.1.24), encoded by A6E01_RS10650.
- ATP + L-Cysteine + 4-phosphopantothenate → PPi + AMP + 2 H+ + (R)-4'-Phosphopantothenoyl-L-cysteine in the cytosol. (R)-4'-Phosphopantothenate:L-cysteine ligase (EC 6.3.2.5, 6.3.2.51), encoded by A6E01_RS12365.
- NADP + Pantoate ⇌ NADPH + H+ + 2-Dehydropantoate in the cytosol. (R)-Pantoate:NADP+ 2-oxidoreductase (EC 1.1.1.169), encoded by A6E01_RS12715 or A6E01_RS03080.
- H2O + 3-Methyl-2-oxobutanoate + 5-10-Methylenetetrahydrofolate ⇌ Tetrahydrofolate + 2-Dehydropantoate in the cytosol. 5,10-Methylenetetrahydrofolate:3-methyl-2-oxobutanoate hydroxymethyltransferase (EC 2.1.2.11), encoded by A6E01_RS10570.
- NADPH + H+ + ALCTT ⇌ NADP + 2,3-Dihydroxy-isovalerate in the cytosol. 2,3-Dihydroxy-3-methylbutanoate:NADP+ oxidoreductase (isomerizing) (EC 1.1.1.86), encoded by A6E01_RS12715.
- 2,3-Dihydroxy-isovalerate → H2O + 3-Methyl-2-oxobutanoate in the cytosol. 2,3-Dihydroxy-3-methylbutanoate hydro-lyase (EC 4.2.1.9), encoded by A6E01_RS00145.
- H2O + ACP → 2 H+ + Phosphopantetheine + apo-ACP in the cytosol. [Acyl-carrier-protein] 4'-pantetheine-phosphohydrolase (EC 3.1.4.14), encoded by A6E01_RS16310.
- CoA + apo-ACP ⇌ Adenosine 3-5-bisphosphate + ACP in the cytosol. CoA:apo-[acyl-carrier-protein] pantetheinephosphotransferase (EC 2.7.8.-, 2.7.8.7), encoded by A6E01_RS10880.

Genes: A6E01_RS12365, A6E01_RS00145, A6E01_RS10650, A6E01_RS00850, A6E01_RS16310, A6E01_RS10880, A6E01_RS12470, A6E01_RS12715, A6E01_RS03080, A6E01_RS10570